Pyrimidine metabolism in Enterococcus faecalis
Subsystem of 657310.3 (emmamglass/PATHGENN), a genome-scale metabolic model of Enterococcus faecalis. It holds 72 reactions and 55 genes.
The model file names no subsystems; reactions are grouped by the subsystem or pathway that their identifiers have in BiGG, VMH, KEGG or MetaCyc, so a group may be only a fragment of its pathway.
Gene identifiers with a prefix, such as ene:ENT_11200, appear to be sequence matches in KEGG and can belong to other species.

1. ODCase (rxn38244_c), EC 4.1.1.23
   Orotidylic acid + H+ => UMP + CO2  (cytosol)
   Genes: ene:ENT_11200

2. Ump Kinase (rxn32095_c), EC 2.7.4.14, 2.7.4.22, 2.7.4.4
   ATP + H+ + UMP <=> ADP + UDP  (cytosol)
   Genes: efi:OG1RF_11831 or efa:EF1547

3. ITP:uridine 5'-phosphotransferase (rxn00715_c), EC 2.7.1.48
   ITP + Uridine <=> H+ + IDP + UMP  (cytosol)
   Genes: ene:ENT_22670

4. ITP:cytidine 5'-phosphotransferase (rxn00707_c), EC 2.7.1.48
   ITP + Cytidine <=> CMP + H+ + IDP  (cytosol)
   Genes: ene:ENT_22670

5. dUTP:uridine 5'-phosphotransferase (rxn01679_c), EC 2.7.1.48
   Uridine + dUTP <=> H+ + UMP + dUDP  (cytosol)
   Genes: ene:ENT_22670

6. dGTP:uridine 5'-phosphotransferase (rxn01370_c), EC 2.7.1.48
   dGTP + Uridine <=> H+ + UMP + dGDP  (cytosol)
   Genes: ene:ENT_22670

7. GTP:uridine 5'-phosphotransferase (rxn38833_c), EC 2.7.1.48
   GTP + Uridine <=> GDP + H+ + UMP  (cytosol)
   Genes: ene:ENT_22670

8. UTP:uridine 5'-phosphotransferase (rxn00712_c), EC 2.7.1.48
   UTP + Uridine <=> UDP + H+ + UMP  (cytosol)
   Genes: ene:ENT_22670

9. dCTP:uridine 5'-phosphotransferase (rxn01674_c), EC 2.7.1.48
   Uridine + dCTP <=> H+ + UMP + dCDP  (cytosol)
   Genes: ene:ENT_22670

10. dTTP:uridine 5'-phosphotransferase (rxn01516_c), EC 2.7.1.48
   Uridine + TTP <=> H+ + UMP + dTDP  (cytosol)
   Genes: ene:ENT_22670

11. ATP:uridine 5'-phosphotransferase (rxn38831_c), EC 2.7.1.48
   ATP + Uridine <=> ADP + H+ + UMP  (cytosol)
   Genes: ene:ENT_22670

12. dATP:uridine 5'-phosphotransferase (rxn01129_c), EC 2.7.1.48
   dATP + Uridine <=> H+ + UMP + dADP  (cytosol)
   Genes: ene:ENT_22670

13. Rxnqt-4150 (rxn31059_c), EC 3.1.3.5
   H2O + UMP => Phosphate + Uridine  (cytosol)
   Genes: bana:BARAN1_0251 or gwc:GWCH70_2912 or efs:EFS1_0058

14. Uridine:Phosphate Alpha-D-Ribosyltransferase (rxn01366_c), EC 2.4.2.2, 2.4.2.3
   Uridine + Phosphate <=> Ribose 1-phosphate + Uracil  (cytosol)
   Genes: efa:EF0173

15. deoxyuridine:orthophosphate 2-deoxy-D-ribosyltransferase (rxn01799_c), EC 2.4.2.1, 2.4.2.23, 2.4.2.3
   Phosphate + Deoxyuridine <=> Uracil + deoxyribose-1-phosphate  (cytosol)
   Genes: efa:EF0173 or efa:EF0187 or ene:ENT_02560

16. UMP diphosphorylase (rxn29942_c), EC 2.4.2.9
   Uracil + PRPP => PPi + H+ + UMP  (cytosol)
   Genes: efa:EF1721 or efa:EF2549

17. Thymidine:Phosphate Deoxy-Alpha-D-Ribosyltransferase (rxn01146_c), EC 2.4.2.2, 2.4.2.4
   Phosphate + Thymidine <=> deoxyribose-1-phosphate + Thymine  (cytosol)
   Genes: efa:EF0173

18. 5-Methylcytosine aminohydrolase (rxn01025_c), EC 3.5.4.1
   5-Methylcytosine + H2O + H+ <=> Thymine + NH3  (cytosol)
   Genes: ppuu:PputUW4_02333 or goq:ACH46_04845 or hadh:FRZ61_25300

19. Cytidine:orthophosphate alpha-D-ribosyltransferase (rxn01648_c), EC 2.4.2.2
   Cytosine + Ribose 1-phosphate => Cytidine + Phosphate  (cytosol)
   Genes: efa:EF0173

20. dCTP:cytidine 5'-phosphotransferase (rxn01705_c), EC 2.7.1.48
   dCTP + Cytidine <=> CMP + H+ + dCDP  (cytosol)
   Genes: ene:ENT_22670

21. 2'-Deoxycytidine diphosphate:oxidized-thioredoxin 2'-oxidoreductase (rxn30430_c), EC 1.17.4.1
   CDP + trdrd <=> dCDP + H2O + trdox  (cytosol)
   Genes: jpo:G7058_09485 or efa:EF0470 or efa:EF0471

22. dCDP nucleotidohydrolase (rxn01221_c), EC 3.6.1.12, 3.6.1.6
   H2O + dCDP => Phosphate + 2 H+ + dCMP  (cytosol)
   Genes: msx:AU14_02600

23. 5'-Nucleotidase (Dcmp) (rxn29952_c), EC 3.1.3.-, 3.1.3.5
   dCMP + H2O => Deoxycytidine + Phosphate  (cytosol)
   Genes: bana:BARAN1_0251 or gwc:GWCH70_2912 or efs:EFS1_0058

24. Deoxycytidine aminohydrolase (rxn01800_c), EC 3.5.4.14, 3.5.4.5
   H2O + H+ + Deoxycytidine <=> NH3 + Deoxyuridine  (cytosol)
   Genes: sagp:V193_04415 or efa:EF0175

25. ATP:deoxyuridine 5'-phosphotransferase (rxn01518_c), EC 2.7.1.21
   Deoxyuridine + ATP <=> ADP + H+ + dUMP  (cytosol)
   Genes: efl:EF62_2726

26. ATP:dUMP phosphotransferase (rxn30447_c), EC 2.7.4.4, 2.7.4.9
   ATP + H+ + dUMP <=> dUDP + ADP  (cytosol)
   Genes: ace:Acel_1971 or efa:EF2764

27. 2'-Deoxyuridine 5'-diphosphate:oxidized-thioredoxin (rxn30431_c), EC 1.17.4.1
   UDP + trdrd <=> H2O + dUDP + trdox  (cytosol)
   Genes: jpo:G7058_09485 or efa:EF0470 or efa:EF0471

28. dUTP:cytidine 5'-phosphotransferase (rxn01706_c), EC 2.7.1.48
   dUTP + Cytidine <=> CMP + H+ + dUDP  (cytosol)
   Genes: ene:ENT_22670

29. Dudp Phosphotransferase (rxn33340_c), EC 2.7.4.6
   ATP + dUDP <=> ADP + dUTP  (cytosol)
   Genes: efi:OG1RF_10769

30. Dutp Pyrophosphatase (rxn32257_c), EC 3.6.1.19, 3.6.1.23
   dUTP + H2O => dUMP + PPi + 2 H+  (cytosol)
   Genes: ntr:B0W44_04475 or efs:EFS1_2671 or htq:FRZ44_51300 or efa:EF0039 or lfm:LF20184_09365

31. 5,10-Methylenetetrahydrofolate:dUMP C-methyltransferase (rxn32556_c), EC 2.1.1.45
   5-10-Methylenetetrahydrofolate + dUMP => dTMP + Dihydrofolate  (cytosol)
   Genes: efs:EFS1_1332

32. ATP:thymidine 5'-phosphotransferase (rxn01143_c), EC 2.7.1.21
   Thymidine + ATP <=> dTMP + ADP + H+  (cytosol)
   Genes: efl:EF62_2726

33. Thymidylate Kinase (rxn33672_c), EC 2.7.4.12, 2.7.4.13, 2.7.4.9
   ATP + H+ + dTMP <=> dTDP + ADP  (cytosol)
   Genes: ace:Acel_1971 or efa:EF2764

34. dTTP:cytidine 5'-phosphotransferase (rxn01515_c), EC 2.7.1.48
   TTP + Cytidine <=> CMP + H+ + dTDP  (cytosol)
   Genes: ene:ENT_22670

35. Dtdp Phosphotransferase (rxn32898_c), EC 2.7.4.6
   ATP + dTDP <=> ADP + TTP  (cytosol)
   Genes: efi:OG1RF_10769

36. 5'-nucleotidase (dTMP) (rxn29955_c), EC 3.1.3.35, 3.1.3.5
   H2O + dTMP => Phosphate + Thymidine  (cytosol)
   Genes: bana:BARAN1_0251 or gwc:GWCH70_2912 or efs:EFS1_0058

37. 5'-Nucleotidase (Dump) (rxn29956_c), EC 3.1.3.5
   H2O + dUMP => Phosphate + Deoxyuridine  (cytosol)
   Genes: bana:BARAN1_0251 or gwc:GWCH70_2912 or efs:EFS1_0058

38. Dcmp Aminohydrolase (rxn31917_c), EC 3.5.4.12
   H2O + H+ + dCMP <=> NH3 + dUMP  (cytosol)
   Genes: efa:EF2448

39. Thioredoxin Reductase (Nadph) (rxn32758_c), EC 1.6.4.5, 1.8.1.9
   NADPH + H+ + trdox <=> NADP + trdrd  (cytosol)
   Genes: tfa:BW733_11380 or sphz:E3D81_00260 or tum:CBW65_19860 or chrz:CO230_04525 or elm:ELI_0642 or efd:EFD32_2355

40. Cytidylate Kinase (rxn28376_c), EC 2.7.4.14, 2.7.4.25
   ATP + H+ + dCMP <=> ADP + dCDP  (cytosol)
   Genes: efa:EF1547

41. Dcdp Phosphotransferase (rxn32308_c), EC 2.7.4.6
   ATP + dCDP <=> ADP + dCTP  (cytosol)
   Genes: efi:OG1RF_10769

42. dCTP nucleotidohydrolase (rxn01222_c), EC 3.6.1.12, 3.6.1.65, 3.6.1.9
   dCTP + H2O => PPi + 2 H+ + dCMP  (cytosol)
   Genes: msx:AU14_02600

43. UTP:cytidine 5'-phosphotransferase (rxn00368_c), EC 2.7.1.48
   UTP + Cytidine <=> UDP + CMP + H+  (cytosol)
   Genes: ene:ENT_22670

44. dGTP:cytidine 5'-phosphotransferase (rxn01510_c), EC 2.7.1.48
   dGTP + Cytidine <=> CMP + H+ + dGDP  (cytosol)
   Genes: ene:ENT_22670

45. ATP:cytidine 5'-phosphotransferase (rxn00365_c), EC 2.7.1.-, 2.7.1.213, 2.7.1.48
   ATP + Cytidine <=> ADP + CMP + H+  (cytosol)
   Genes: ene:ENT_22670

46. GTP:cytidine 5'-phosphotransferase (rxn00369_c), EC 2.7.1.-, 2.7.1.48
   GTP + Cytidine <=> GDP + CMP + H+  (cytosol)
   Genes: ene:ENT_22670

47. dATP:cytidine 5'-phosphotransferase (rxn01128_c), EC 2.7.1.48
   dATP + Cytidine <=> CMP + H+ + dADP  (cytosol)
   Genes: ene:ENT_22670

48. Cytidine Deaminase (rxn33463_c), EC 3.5.4.5
   H2O + H+ + Cytidine <=> NH3 + Uridine  (cytosol)
   Genes: sagp:V193_04415 or efa:EF0175

49. Cytosine aminohydrolase (rxn00717_c), EC 3.5.4.1
   Cytosine + H2O + H+ => Uracil + NH3  (cytosol)
   Genes: ppuu:PputUW4_02333 or goq:ACH46_04845 or hadh:FRZ61_25300

50. 2',3'-Cyclic UMP 3'-nucleotidohydrolase (rxn19341_c), EC 3.1.4.16
   2',3'-Cyclic UMP + H2O <=> 3'-UMP + H+  (cytosol)
   Genes: ene:ENT_26690 or efs:EFS1_0058

51. 3'-nucleotidase (3'-UMP) (rxn17767_c), EC 3.1.3.6
   H2O + 3'-UMP => Phosphate + Uridine  (cytosol)
   Genes: ene:ENT_26690 or efs:EFS1_0058

52. 2',3'-Cyclic CMP 3'-nucleotidohydrolase (rxn19340_c), EC 3.1.4.16
   2',3'-Cyclic CMP + H2O <=> 3'-CMP + H+  (cytosol)
   Genes: ene:ENT_26690 or efs:EFS1_0058

53. 3'-nucleotidase (3'-cMP) (rxn17766_c), EC 3.1.3.6
   H2O + 3'-CMP => Phosphate + Cytidine  (cytosol)
   Genes: ene:ENT_26690 or efs:EFS1_0058

54. CARBPSYN-RXN (rxn38060_c), EC 6.3.5.5
   H2O + 2 ATP + L-Glutamine + H2CO3 => 2 ADP + Phosphate + L-Glutamate + 2 H+ + Carbamoylphosphate  (cytosol)
   Genes: efa:EF1717 or efd:EFD32_1450 or haxi:HAALTHF_04080n or ene:ENT_11240

55. ASPCARBTRANS-RXN (rxn35448_c), EC 2.1.3.2
   L-Aspartate + Carbamoylphosphate => N-Carbamoyl-L-aspartate + Phosphate + H+  (cytosol)
   Genes: efa:EF1719

56. Dihydroorotase (rxn35449_c), EC 3.5.2.3
   H+ + N-Carbamoyl-L-aspartate <=> H2O + S-Dihydroorotate  (cytosol)
   Genes: ene:ENT_22550 or efa:EF1718

57. (S)-Dihydroorotate:Nad+ Oxidoreductase (rxn01361_c), EC 1.3.1.14, 1.3.3.2
   S-Dihydroorotate + NAD <=> Orotate + NADH + H+  (cytosol)
   Genes: efs:EFS1_1469 or mwo:MWSIV6_1605 or tsu:Tresu_2513

58. OPRT (rxn38243_c), EC 2.4.2.10
   PPi + H+ + Orotidylic acid <=> PRPP + Orotate  (cytosol)
   Genes: ene:ENT_11190

59. Dihydroorotate Dehydrogenase (Ambiguous) (rxn38082_c), EC 1.3.3.1, 1.3.98.1
   O2 + S-Dihydroorotate => H2O2 + Orotate  (cytosol)
   Genes: efa:EF0285

60. (Z)-3-ureidoacrylate-peracid amidohydrolase (rxn16794_c), EC 3.5.1.-, 3.5.1.110
   (2Z)-3-(carbamoylamino)prop-2-eneperoxoic acid + H2O <=> (2Z)-3-aminoprop-2-eneperoxoic acid + H+ + Carbamate  (cytosol)
   Genes: aru:ASPU41_07755

61. Ureidoacrylate Amidohydrolase (rxn16826_c), EC 3.5.1.110
   (2Z)-3-(carbamoylamino)prop-2-enoate + H2O => (2Z)-3-aminoprop-2-enoate + H+ + Carbamate  (cytosol)
   Genes: aru:ASPU41_07755

62. Cytidine-5'-Monophosphate Phosphohydrolase (rxn32982_c), EC 3.1.3.5, 3.1.3.91
   H2O + CMP => Phosphate + Cytidine  (cytosol)
   Genes: bana:BARAN1_0251 or gwc:GWCH70_2912 or efs:EFS1_0058

63. Dihydropyrimidinase (rxn31924_c), EC 3.5.2.2
   Hydrouracil + H2O <=> 3-Ureidopropanoate + H+  (cytosol)
   Genes: ene:ENT_17580

64. Beta-ureidopropionase (rxn33392_c), EC 3.5.1.6
   H2O + 2 H+ + 3-Ureidopropanoate => CO2 + NH3 + beta-Alanine  (cytosol)
   Genes: rge:RGE_10000

65. 5,6-Dihydrothymine amidohydrolase (rxn02190_c), EC 3.5.2.2
   Dihydrothymine + H2O <=> 3-Ureidoisobutyrate + H+  (cytosol)
   Genes: ene:ENT_17580

66. 3-Ureidoisobutyrate amidohydrolase (rxn15490_c), EC 3.5.1.6
   H2O + 2 H+ + 3-Ureidoisobutyrate => L-3-Amino-isobutyrate + CO2 + NH3  (cytosol)
   Genes: rge:RGE_10000

67. Cytidylate Kinase (rxn27766_c), EC 2.7.4.14, 2.7.4.25
   ATP + CMP + H+ <=> ADP + CDP  (cytosol)
   Genes: efa:EF1547

68. ATP:CDP phosphotransferase (rxn32981_c), EC 2.7.4.6
   ATP + CDP <=> ADP + CTP  (cytosol)
   Genes: efi:OG1RF_10769

69. ATP:UDP phosphotransferase (rxn33550_c), EC 2.7.4.6
   ATP + UDP <=> ADP + UTP  (cytosol)
   Genes: efi:OG1RF_10769

70. CTP synthase (rxn33242_c), EC 6.3.4.2
   H2O + ATP + L-Glutamine + UTP => ADP + Phosphate + L-Glutamate + CTP + 2 H+  (cytosol)
   Genes: ene:ENT_05720

71. Utp:Ammonia Ligase (Adp-Forming) (rxn32058_c), EC 6.3.4.2
   ATP + NH3 + UTP => ADP + Phosphate + CTP + 2 H+  (cytosol)
   Genes: ene:ENT_05720

72. Atp:2'-Deoxy-5-Hydroxymethylcytidine-5'-Diphosphate Phosphotransferase (rxn00107_c), EC 2.7.4.6
   2'-Deoxy-5-hydroxymethylcytidine-5'-diphosphate + ATP <=> 2'-Deoxy-5-hydroxymethylcytidine-5'-triphosphate + ADP  (cytosol)
   Genes: efi:OG1RF_10769

Genes: ene:ENT_11200, ntr:B0W44_04475, efs:EFS1_2671, htq:FRZ44_51300, efa:EF0039, lfm:LF20184_09365, efl:EF62_2726, efs:EFS1_1469, mwo:MWSIV6_1605, tsu:Tresu_2513, ppuu:PputUW4_02333, goq:ACH46_04845, hadh:FRZ61_25300, efa:EF0173, efa:EF0187, ene:ENT_02560, ace:Acel_1971, efa:EF2764, efs:EFS1_1332, efa:EF0285, ene:ENT_26690, efs:EFS1_0058, jpo:G7058_09485, efa:EF0470, efa:EF0471, efa:EF1721, efa:EF2549, efa:EF1717, efd:EFD32_1450, haxi:HAALTHF_04080n, ene:ENT_11240, aru:ASPU41_07755, ene:ENT_11190, efa:EF1719, tfa:BW733_11380, sphz:E3D81_00260, tum:CBW65_19860, chrz:CO230_04525, elm:ELI_0642, efd:EFD32_2355, ene:ENT_05720, efi:OG1RF_11831, efa:EF1547, ene:ENT_22670, bana:BARAN1_0251, gwc:GWCH70_2912, ene:ENT_22550, efa:EF1718, ene:ENT_17580, sagp:V193_04415, efa:EF0175, msx:AU14_02600, rge:RGE_10000, efa:EF2448, efi:OG1RF_10769